Beta oxidation of di-unsaturated fatty acids (n-6) (peroxisomal) in Homo sapiens
Subsystem of Recon4_OVCA (SysBioChalmers/EnzymeConstrained_humanModels), a genome-scale metabolic model of Homo sapiens. It holds 19 reactions and 10 genes.

1. HMR_3301, EC 1.3.3.6
   linoleoyl-CoA + O2 => H2O2 + trans,cis,cis-2,9,12-octadecatrienoyl-CoA  (peroxisome)
   Genes: ACOX3 or ACOX1

2. HMR_3302, EC 4.2.1.17
   H2O + trans,cis,cis-2,9,12-octadecatrienoyl-CoA => (3S)-3-hydroxylinoleoyl-CoA  (peroxisome)
   Genes: EHHADH

3. HMR_3304, EC 1.1.1.35, 1.1.1.211
   (3S)-3-hydroxylinoleoyl-CoA + NAD+ => 3-oxolinoleoyl-CoA + H+ + NADH  (peroxisome)
   Genes: EHHADH or HSD17B4

4. HMR_3305, EC 2.3.1.16
   3-oxolinoleoyl-CoA + CoA => acetyl-CoA + cis,cis-palmito-7,10-dienoyl-CoA  (peroxisome)
   Genes: ACAA1 or MYO5B

5. HMR_3306, EC 1.3.3.6
   cis,cis-palmito-7,10-dienoyl-CoA + O2 => H2O2 + trans,cis,cis-2,7,10-hexadecatrienoyl-CoA  (peroxisome)
   Genes: ACOX3 or ACOX1

6. HMR_3307, EC 4.2.1.17
   H2O + trans,cis,cis-2,7,10-hexadecatrienoyl-CoA => (3S)-3-hydroxy-cis,cis-palmito-7,10-dienoyl-CoA  (peroxisome)
   Genes: EHHADH

7. HMR_3309, EC 1.1.1.35, 1.1.1.211
   (3S)-3-hydroxy-cis,cis-palmito-7,10-dienoyl-CoA + NAD+ => 3-oxo-cis,cis-7,10-hexadecadienoyl-CoA + H+ + NADH  (peroxisome)
   Genes: EHHADH or HSD17B4

8. HMR_3310, EC 2.3.1.16
   3-oxo-cis,cis-7,10-hexadecadienoyl-CoA + CoA => acetyl-CoA + cis,cis-myristo-5,8-dienoyl-CoA  (peroxisome)
   Genes: ACAA1 or MYO5B

9. HMR_3311, EC 1.3.3.6
   cis,cis-myristo-5,8-dienoyl-CoA + O2 => H2O2 + trans-2-cis,cis-5,8-tetradecatrienoyl-CoA  (peroxisome)
   Genes: ACOX3 or ACOX1

10. HMR_3312, EC 4.2.1.17
   H2O + trans-2-cis,cis-5,8-tetradecatrienoyl-CoA => 3(S)-hydroxy-(5Z,8Z)-tetradecadienoyl-CoA  (peroxisome)
   Genes: EHHADH

11. HMR_3314, EC 1.1.1.35, 1.1.1.211
   3(S)-hydroxy-(5Z,8Z)-tetradecadienoyl-CoA + NAD+ => 3-oxo-cis,cis-5,8-tetradecadienoyl-CoA + H+ + NADH  (peroxisome)
   Genes: EHHADH or HSD17B4

12. HMR_3315, EC 2.3.1.16
   3-oxo-cis,cis-5,8-tetradecadienoyl-CoA + CoA => acetyl-CoA + cis,cis-3,6-dodecadienoyl-CoA  (peroxisome)
   Genes: ACAA1 or MYO5B

13. HMR_3316, EC 5.3.3.8
   cis,cis-3,6-dodecadienoyl-CoA + O2 => H2O2 + trans,cis-lauro-2,6-dienoyl-CoA  (peroxisome)
   Genes: EHHADH or ECI1 or ECI2

14. HMR_3317, EC 4.2.1.17
   H2O + trans,cis-lauro-2,6-dienoyl-CoA => (3S)-3-hydroxydodec-cis-6-enoyl-CoA  (peroxisome)
   Genes: EHHADH

15. HMR_3319, EC 1.1.1.35, 1.1.1.211
   (3S)-3-hydroxydodec-cis-6-enoyl-CoA + NAD+ => 3-oxolaur-6-cis-enoyl-CoA + H+ + NADH  (peroxisome)
   Genes: EHHADH or HSD17B4

16. HMR_3320, EC 2.3.1.16
   3-oxolaur-6-cis-enoyl-CoA + CoA => 4-cis-decenoyl-CoA + acetyl-CoA  (peroxisome)
   Genes: ACAA1 or MYO5B

17. Acyl Coenzyme A Oxidase (HMR_3321), EC 1.3.3.6
   4-cis-decenoyl-CoA => 2-trans-4-cis-decadienoyl-CoA + 2 H+  (peroxisome)
   Genes: ACOX3 or ACOX1

18. 2, 4-Dienoyl Coenzyme A Reductase (NADPH) (HMR_3322), EC 1.3.1.34
   2-trans-4-cis-decadienoyl-CoA + NAD+ => H+ + NADH + trans-3-decenoyl-CoA  (peroxisome)
   Genes: DECR1 or DECR2

19. HMR_3323, EC 5.3.3.8
   (2E)-decenoyl-CoA <=> trans-3-decenoyl-CoA  (peroxisome)
   Genes: EHHADH or ECI1 or ECI2